Biotin metabolism in Escherichia coli BW2952
Subsystem of AGORA2 Escherichia coli BW2952, a genome-scale metabolic model of Escherichia coli BW2952, version 2.01. It holds 19 reactions and 13 genes.

reaction | equation | compartment | EC | gene rule | PMID
AOXSr: 8-amino-7-oxononanoate synthase | L-alanine + H+ + Pimeloyl-CoA <-> 8-Amino-7-oxononanoate + CO2 + CoA | cytosol | 2.3.1.47 | - | -
AMAOTr: adenosylmethionine-8-amino-7-oxononanoate transaminase | 8-Amino-7-oxononanoate + S-Adenosyl-L-methionine <-> S-Adenosyl-4-methylthio-2-oxobutanoate + 7,8-Diaminononanoate | cytosol | 2.6.1.62 | 595496.3.695.peg | -
DBTS: dethiobiotin synthase | ATP + CO2 + 7,8-Diaminononanoate -> ADP + Dethiobiotin + 3 H+ + phosphate | cytosol | 6.3.3.3 | 595496.3.1553.peg or 595496.3.699.peg | -
BTS4: Biotin synthase | S-Adenosyl-L-methionine + Dethiobiotin + Sulfur -> Biotin + 5-Deoxyadenosine + H+ + L-methionine | cytosol | 2.8.1.6 | 595496.3.696.peg | -
BAAH: Biotin-amide amidohydrolase | Biotin amide + H2O <-> Biotin + Ammonium | cytosol | - | WP_001298964.1 or BWG_RS20025 | -
BSORx: Biotin sulfoxide reductase | d-biotin d-sulfoxide + H+ + NADH -> Biotin + H2O + NAD+ | cytosol | 1.-.-.- | WP_000013950.1 or BWG_RS17890 | -
BSORy: Biotin sulfoxide reductase | d-biotin d-sulfoxide + H+ + NADPH -> Biotin + H2O + NADP+ | cytosol | 1.-.-.- | WP_000013950.1 or BWG_RS17890 | -
BTNCLi: biotin-carboxyl-carrier-protein:carbon-dioxide ligase (ADP-forming) | Holocarboxylase (biotin covalent bound to Lys residue of apoC) + ATP + Bicarbonate -> ADP + Carboxybiotin-carboxyl-carrier protein + H+ + phosphate | cytosol | - | (BWG_RS20100 and BWG_RS16340 and BWG_RS16335 and unknown gene) or WP_000815571.1 | -
BTND1: Biotinidase (Biotin) | Biocytin + H2O -> Biotin + L-lysine | cytosol | 3.5.1.12 | WP_001298964.1 or BWG_RS20025 | -
MALCOAMT: Malonyl-CoA methyltransferase BioC | S-Adenosyl-L-methionine + Malonyl-CoA -> S-Adenosyl-L-homocysteine + Malonyl-CoA methyl ester | cytosol | 2.1.1.197 | - | -
MALCOACD: Malonyl-CoA condensation catalyzed by FabH | H+ + Malonyl-[acyl-carrier protein] + Malonyl-CoA methyl ester -> 3-ketoglutaryl-ACP methyl ester + CO2 + CoA | cytosol | - | - | -
3OAACPR1: 3-ketoacyl-ACP-reductase (FabG) | 3-ketoglutaryl-ACP methyl ester + H+ + NADPH -> 3-hydroxyglutaryl-ACP methyl ester + NADP+ | cytosol | - | - | -
3HACPR1: 3-hydroxyacyl-ACP-dehydratase (FabZ) | 3-hydroxyglutaryl-ACP methyl ester -> Enoylglutaryl-ACP methyl ester + H2O | cytosol | - | - | -
EACPR1: Enoyl-ACP-reductase (FabI) | Enoylglutaryl-ACP methyl ester + H+ + NADPH -> Glutaryl-ACP methyl ester + NADP+ | cytosol | - | - | -
GACPCD: Glutaryl-ACP condensation catalyzed by FabB or FabF | Glutaryl-ACP methyl ester + H+ + Malonyl-[acyl-carrier protein] -> 3-ketopimeloyl-ACP methyl ester + acyl carrier protein + CO2 | cytosol | - | - | -
3OAACPR2: 3-ketoacyl-ACP-reductase (FabG) | 3-ketopimeloyl-ACP methyl ester + H+ + NADPH -> 3-hydroxypimeloyl-ACP methyl ester + NADP+ | cytosol | - | - | -
3HACPR2: 3-hydroxyacyl-ACP-dehydratase (FabZ) | 3-hydroxypimeloyl-ACP methyl ester -> Enoylpimeloyl-ACP methyl ester + H2O | cytosol | - | - | -
EACPR2: Enoyl-ACP-reductase (FabI) | Enoylpimeloyl-ACP methyl ester + H+ + NADPH -> NADP+ + Pimeloyl-ACP methyl ester | cytosol | - | - | -
PMACPME: Cleavage of ester from pimeloyl-ACP methyl ester (BioH) | H2O + Pimeloyl-ACP methyl ester -> H+ + methanol + Pimeloyl-ACP | cytosol | 3.1.1.85 | 595496.3.3388_4.peg | -

Genes: 595496.3.695.peg, WP_001298964.1, BWG_RS20025, WP_000013950.1, BWG_RS17890, BWG_RS20100, BWG_RS16340, BWG_RS16335, WP_000815571.1, 595496.3.696.peg, 595496.3.1553.peg, 595496.3.699.peg, 595496.3.3388_4.peg